1382923.3 (emmamglass/Bacterial_Pathogens_GENRE_Database): Thiamine metabolism
Organism: Helicobacter pylori oki154
10 reactions and 8 genes.
The model file names no subsystems; reactions are grouped by the subsystem or pathway that their identifiers have in BiGG, VMH, KEGG or MetaCyc, so a group may be only a fragment of its pathway.
Identifiers like hpye:HPOKI154_06520 are KEGG genes, often of other species, which seem to stand in for this genome's matching genes.

- Toxopyrimidine + 4-Methyl-5--2-hydroxyethyl-thiazole => Thiamin + H2O in the cytosol. Thiamin Hydrolase (EC 3.5.99.2), encoded by hpye:HPOKI154_06520.
- ATP + Thiamin <=> TPP + AMP + H+ in the cytosol. Thiamine Pyrophosphokinase (EC 2.7.6.2), encoded by hpye:HPOKI154_06530.
- H2O + TPP <=> Phosphate + H+ + Thiamine phosphate in the cytosol. Thiamin Diphosphate Phosphohydrolase (EC 3.6.1.15), encoded by psuu:Psuf_007680.
- Thiamine phosphate + H2O => Phosphate + H+ + Thiamin in the cytosol. Rxnqt-4191.D (EC 3.1.3.-, 3.1.3.100, 3.1.3.2), encoded by psuu:Psuf_007680.
- ATP + Thiamine phosphate => ADP + TPP in the cytosol. ATP:thiamin-phosphate phosphotransferase (EC 2.7.4.16), encoded by vpr:Vpar_1042.
- 4-Amino-2-methyl-5-diphosphomethylpyrimidine + H+ + 4-Methyl-5--2-phosphoethyl-thiazole <=> PPi + Thiamine phosphate in the cytosol. Tmp-Ppase (EC 2.5.1.3), encoded by hpye:HPOKI154_04315.
- ATP + 4-Methyl-5--2-hydroxyethyl-thiazole <=> 4-Methyl-5--2-phosphoethyl-thiazole + ADP + H+ in the cytosol. Hydroxyethylthiazole Kinase (EC 2.7.1.50), encoded by hpye:HPOKI154_04325.
- Pyruvate + H+ + Glyceraldehyde3-phosphate => 1-deoxy-D-xylulose5-phosphate + CO2 in the cytosol. 1-Deoxy-D-Xylulose-5-Phosphate Synthase (EC 2.2.1.7), encoded by hpye:HPOKI154_01865.
- ATP + Toxopyrimidine <=> ADP + H+ + 4-Amino-5-phosphomethyl-2-methylpyrimidine in the cytosol. Hydroxymethylpyrimidine Kinase (Phosphorylating) (EC 2.7.1.49), encoded by hpye:HPOKI154_04320.
- 4-Amino-5-phosphomethyl-2-methylpyrimidine + ATP <=> ADP + 4-Amino-2-methyl-5-diphosphomethylpyrimidine in the cytosol. Hydroxymethylpyrimidine Phosphokinase (EC 2.7.4.7), encoded by hpye:HPOKI154_04320.

Genes: hpye:HPOKI154_06520, hpye:HPOKI154_06530, psuu:Psuf_007680, hpye:HPOKI154_04325, hpye:HPOKI154_01865, vpr:Vpar_1042, hpye:HPOKI154_04315, hpye:HPOKI154_04320